SRR9220567.asm1 (Gibbons-Lab/2021_microbiome_course_data): Membrane Lipid Metabolism
Organism: an organism or community that the file does not name
57 reactions and 25 genes.
The model file names no subsystems; reactions are grouped by the subsystem or pathway that their identifiers have in BiGG, VMH, KEGG or MetaCyc, so a group may be only a fragment of its pathway.

1. Acyl-CoA dehydrogenase (octadecanoyl-CoA)
   Flavin adenine dinucleotide oxidized + Stearoyl-CoA (n-C18:0CoA) ⇌ Flavin adenine dinucleotide reduced + Trans-Octadec-2-enoyl-CoA  (cytosol)
   Genes: k141_286_61 or k141_65_97
   Rhea 40843, 40844; MetaNetX MNXR95317

2. 3-cis-2-trans-enoyl-CoA isomerase, EC 5.3.3.8
   Octadecenoyl-CoA (n-C18:1CoA) ⇌ Trans-Octadec-2-enoyl-CoA  (cytosol)
   Genes: k141_281_30 or k141_429_4 or k141_429_5 or k141_486_74 or k141_65_100
   MetaNetX MNXR96942

3. 3-hydroxyacyl-CoA dehydratase (3-hydroxyoctadecanoyl-CoA), EC 4.2.1.134, 4.2.1.17
   (S)-3-Hydroxyoctadecanoyl-CoA ⇌ H2O + Trans-Octadec-2-enoyl-CoA  (cytosol)
   Genes: k141_281_30 or k141_429_4 or k141_429_5 or k141_486_74 or k141_65_100 or k141_98_71
   MetaNetX MNXR97893

4. 3-cis-2-trans-enoyl-CoA isomerase, EC 5.3.3.8
   Tetradecenoyl-CoA (n-C14:1CoA) ⇌ Trans-Tetradec-2-enoyl-CoA  (cytosol)
   Genes: k141_281_30 or k141_429_4 or k141_429_5 or k141_486_74 or k141_65_100
   MetaNetX MNXR96940

5. Acyl-CoA dehydrogenase (tetradecanoyl-CoA), EC 1.3.3.6, 1.3.8.7, 1.3.8.8, 1.3.8.9, 1.3.99.-, 1.3.99.3
   Flavin adenine dinucleotide oxidized + Tetradecanoyl-CoA (n-C14:0CoA) ⇌ Flavin adenine dinucleotide reduced + Trans-Tetradec-2-enoyl-CoA  (cytosol)
   Genes: k141_286_61 or k141_65_97
   Rhea 28358, 28359; KEGG R03990; MetaNetX MNXR95300

6. 3-hydroxyacyl-CoA dehydratase (3-hydroxytetradecanoyl-CoA), EC 4.2.1.17, 4.2.1.74
   (S)-3-Hydroxytetradecanoyl-CoA ⇌ H2O + Trans-Tetradec-2-enoyl-CoA  (cytosol)
   Genes: k141_281_30 or k141_429_3 or k141_429_4 or k141_429_5 or k141_486_74 or k141_65_100 or k141_98_71
   Rhea 31171, 31172; KEGG R04740; MetaNetX MNXR97891

7. 3-cis-2-trans-enoyl-CoA isomerase, EC 5.3.3.8
   Hexadecenoyl-CoA (n-C16:1CoA) ⇌ Trans-Hexadec-2-enoyl-CoA  (cytosol)
   Genes: k141_281_30 or k141_429_4 or k141_429_5 or k141_486_74 or k141_65_100
   MetaNetX MNXR96941

8. Acyl-CoA dehydrogenase (hexadecanoyl-CoA), EC 1.3.3.6, 1.3.8.7, 1.3.8.8, 1.3.8.9, 1.3.99.-, 1.3.99.3
   Flavin adenine dinucleotide oxidized + Palmitoyl-CoA (n-C16:0CoA) ⇌ Flavin adenine dinucleotide reduced + Trans-Hexadec-2-enoyl-CoA  (cytosol)
   Genes: k141_286_61 or k141_65_97
   Rhea 30747, 30748; KEGG R01279; MetaNetX MNXR95301

9. 3-hydroxyacyl-CoA dehydratase (3-hydroxyhexadecanoyl-CoA), EC 4.2.1.17, 4.2.1.74
   (S)-3-Hydroxyhexadecanoyl-CoA ⇌ H2O + Trans-Hexadec-2-enoyl-CoA  (cytosol)
   Genes: k141_281_30 or k141_429_4 or k141_429_5 or k141_486_74 or k141_65_100 or k141_98_71
   Rhea 31163, 31164; KEGG R04738; MetaNetX MNXR97892

10. 3-ketoacyl-CoA thiolase
   3-Oxododecanoyl-CoA + Coenzyme A → Acetyl-CoA + Decanoyl-CoA (n-C10:0CoA)  (cytosol)
   Genes: k141_223_51 or k141_281_29 or k141_98_72

11. Acetyl-CoA C-acetyltransferase, EC 2.3.1.9
   2 Acetyl-CoA ⇌ Acetoacetyl-CoA + Coenzyme A  (cytosol)
   Genes: k141_223_51 or k141_281_29 or k141_429_1 or k141_492_65 or k141_98_72
   Rhea 21036, 21037; KEGG R00238; MetaNetX MNXR95194

12. 3-hydroxyacyl-CoA dehydrogenase (acetoacetyl-CoA), EC 1.1.1.35
   Acetoacetyl-CoA + H+ + Nicotinamide adenine dinucleotide - reduced ⇌ (S)-3-Hydroxybutanoyl-CoA + Nicotinamide adenine dinucleotide  (cytosol)
   Genes: k141_281_30 or k141_429_3 or k141_98_71
   Rhea 30799, 30800; KEGG R01975; MetaNetX MNXR100541

13. 3-hydroxyacyl-CoA dehydratase (3-hydroxybutanoyl-CoA), EC 4.2.1.150, 4.2.1.17, 4.2.1.55
   (S)-3-Hydroxybutanoyl-CoA ⇌ Crotonoyl-CoA + H2O  (cytosol)
   Genes: k141_281_30 or k141_429_4 or k141_429_5 or k141_486_74 or k141_65_100 or k141_98_71
   Rhea 26558, 26559; KEGG R03026; MetaNetX MNXR97883

14. Acyl-CoA dehydrogenase (butanoyl-CoA)
   Crotonoyl-CoA + Flavin adenine dinucleotide reduced → Butanoyl-CoA + Flavin adenine dinucleotide oxidized  (cytosol)
   Genes: k141_283_24 or k141_283_27

15. Acetyl-CoA C-acyltransferase (butanoyl-CoA) (r), EC 2.3.1.16, 2.3.1.9
   Acetyl-CoA + Butanoyl-CoA ⇌ 3-Oxohexanoyl-CoA + Coenzyme A  (cytosol)
   Genes: k141_223_51 or k141_281_29 or k141_492_65 or k141_98_72
   Rhea 31111, 31112; KEGG R01177; MetaNetX MNXR95196

16. 3-ketoacyl-CoA thiolase
   3-Oxohexanoyl-CoA + Coenzyme A → Acetyl-CoA + Butanoyl-CoA  (cytosol)
   Genes: k141_223_51 or k141_281_29 or k141_98_72

17. Acetyl-CoA C-acyltransferase (hexanoyl-CoA) (r), EC 2.3.1.9
   Acetyl-CoA + Hexanoyl-CoA (n-C6:0CoA) ⇌ 3-Oxooctanoyl-CoA + Coenzyme A  (cytosol)
   Genes: k141_223_51 or k141_281_29 or k141_492_65 or k141_98_72
   MetaNetX MNXR95197

18. 3-ketoacyl-CoA thiolase
   3-Oxooctanoyl-CoA + Coenzyme A → Acetyl-CoA + Hexanoyl-CoA (n-C6:0CoA)  (cytosol)
   Genes: k141_223_51 or k141_281_29 or k141_98_72

19. Acetyl-CoA C-acyltransferase (octanoyl-CoA) (r), EC 2.3.1.16, 2.3.1.9
   Acetyl-CoA + Octanoyl-CoA (n-C8:0CoA) ⇌ 3-Oxodecanoyl-CoA + Coenzyme A  (cytosol)
   Genes: k141_223_51 or k141_281_29 or k141_492_65 or k141_98_72
   Rhea 31087, 31088; KEGG R03778; MetaNetX MNXR95198

20. 3-ketoacyl-CoA thiolase
   3-Oxodecanoyl-CoA + Coenzyme A → Acetyl-CoA + Octanoyl-CoA (n-C8:0CoA)  (cytosol)
   Genes: k141_223_51 or k141_281_29 or k141_98_72

21. Acetyl-CoA C-acyltransferase (decanoyl-CoA) (r), EC 2.3.1.9
   Acetyl-CoA + Decanoyl-CoA (n-C10:0CoA) ⇌ 3-Oxododecanoyl-CoA + Coenzyme A  (cytosol)
   Genes: k141_223_51 or k141_281_29 or k141_492_65 or k141_98_72
   MetaNetX MNXR95199

22. 3-hydroxyacyl-CoA dehydrogenase (3-oxododecanoyl-CoA), EC 1.1.1.211, 1.1.1.35
   3-Oxododecanoyl-CoA + H+ + Nicotinamide adenine dinucleotide - reduced ⇌ (S)-3-Hydroxydodecanoyl-CoA + Nicotinamide adenine dinucleotide  (cytosol)
   Genes: k141_281_30 or k141_429_3 or k141_98_71
   Rhea 31179, 31180; KEGG R04741; MetaNetX MNXR100546

23. 3-hydroxyacyl-CoA dehydratase (3-hydroxydodecanoyl-CoA), EC 4.2.1.17, 4.2.1.74
   (S)-3-Hydroxydodecanoyl-CoA ⇌ Trans-Dodec-2-enoyl-CoA + H2O  (cytosol)
   Genes: k141_281_30 or k141_429_3 or k141_429_4 or k141_429_5 or k141_486_74 or k141_65_100 or k141_98_71
   Rhea 31075, 31076; KEGG R04170; MetaNetX MNXR97890

24. Acyl-CoA dehydrogenase (dodecanoyl-CoA), EC 1.3.3.6, 1.3.8.7, 1.3.8.8, 1.3.99.-, 1.3.99.3
   Dodecanoyl-CoA (n-C12:0CoA) + Flavin adenine dinucleotide oxidized ⇌ Trans-Dodec-2-enoyl-CoA + Flavin adenine dinucleotide reduced  (cytosol)
   Genes: k141_286_61 or k141_65_97
   Rhea 31039, 31040; KEGG R03857; MetaNetX MNXR95299

25. 3-hydroxyacyl-CoA dehydrogenase (3-oxododecanoyl-CoA), EC 1.1.1.211, 1.1.1.35
   (S)-3-Hydroxydodecanoyl-CoA + Nicotinamide adenine dinucleotide → 3-Oxododecanoyl-CoA + H+ + Nicotinamide adenine dinucleotide - reduced  (cytosol)
   Genes: k141_281_30 or k141_292_39 or k141_98_71
   Rhea 31179, 31180; KEGG R04741; MetaNetX MNXR100546

26. Acetyl-CoA C-acyltransferase (dodecanoyl-CoA) (r), EC 2.3.1.16, 2.3.1.9
   Acetyl-CoA + Dodecanoyl-CoA (n-C12:0CoA) ⇌ 3-Oxotetradecanoyl-CoA + Coenzyme A  (cytosol)
   Genes: k141_223_51 or k141_281_29 or k141_492_65 or k141_98_72
   Rhea 31091, 31092; KEGG R03858; MetaNetX MNXR95201

27. 3-ketoacyl-CoA thiolase
   3-Oxotetradecanoyl-CoA + Coenzyme A → Acetyl-CoA + Dodecanoyl-CoA (n-C12:0CoA)  (cytosol)
   Genes: k141_223_51 or k141_281_29 or k141_98_72

28. Acetyl-CoA C-acyltransferase (tetradecanoyl-CoA) (r), EC 2.3.1.155, 2.3.1.16, 2.3.1.9
   Acetyl-CoA + Tetradecanoyl-CoA (n-C14:0CoA) ⇌ 3-Oxohexadecanoyl-CoA + Coenzyme A  (cytosol)
   Genes: k141_223_51 or k141_281_29 or k141_492_65 or k141_98_72
   Rhea 18161, 18162; KEGG R03991; MetaNetX MNXR95203

29. 3-ketoacyl-CoA thiolase
   3-Oxohexadecanoyl-CoA + Coenzyme A → Acetyl-CoA + Tetradecanoyl-CoA (n-C14:0CoA)  (cytosol)
   Genes: k141_223_51 or k141_281_29 or k141_98_72

30. Acetyl-CoA acyltransferase (hexadecanoyl-CoA), (r)
   3-Oxooctadecanoyl-CoA + Coenzyme A ⇌ Acetyl-CoA + Palmitoyl-CoA (n-C16:0CoA)  (cytosol)
   Genes: k141_223_51 or k141_281_29 or k141_492_65 or k141_98_72
   Rhea 35279, 35280; MetaNetX MNXR95204

31. Acetyl-CoA carboxylase, EC 6.4.1.2
   Acetyl-CoA + ATP + Bicarbonate → ADP + H+ + Malonyl CoA + Phosphate  (cytosol)
   Genes: k141_199_11 or k141_199_12 or k141_503_17 or k141_98_47 or (k141_199_11 and k141_199_12) or (k141_199_11 and k141_503_17) or (k141_199_11 and k141_98_47) or (k141_199_11 and k141_199_12 and k141_503_17 and k141_98_47)
   Rhea 11308, 11309; KEGG R00742; MetaNetX MNXR95219

32. Malonyl-CoA-ACP transacylase, EC 2.3.1.-, 2.3.1.0, 2.3.1.39, 2.3.1.85, 2.3.1.86
   Acyl carrier protein + Malonyl CoA ⇌ Coenzyme A + Malonyl-[acyl-carrier protein]  (cytosol)
   Genes: k141_289_24 or k141_524_102 or (k141_524_100 and k141_524_102)
   KEGG R01626; MetaNetX MNXR101421

33. Acetyl-CoA:oxalate CoA-transferase
   Acetyl-CoA + Oxalate ⇌ Acetate + Oxalyl-CoA  (cytosol)
   Genes: k141_98_85

34. Acetyl-CoA C-acyltransferase (3-oxovaleryl-CoA)
   Acetyl-CoA + Propanoyl-CoA ⇌ 3-Ocopentanoyl-CoA + Coenzyme A  (cytosol)
   Genes: k141_223_51 or k141_281_29 or k141_492_65
   MetaNetX MNXR105195

35. 3-hydroxyacyl-CoA dehydrogenase (3-hydroxyacyl-CoA dehydrogenase (3-oxovaleryl-CoA))
   3-Ocopentanoyl-CoA + H+ + Nicotinamide adenine dinucleotide - reduced ⇌ 3-Hydroxypentoyl-CoA + Nicotinamide adenine dinucleotide  (cytosol)
   Genes: k141_281_30 or k141_292_39 or k141_429_3
   MetaNetX MNXR100745

36. 3-hydroxyacyl-CoA dehydratase (3-hydroxypentanoyl-CoA)
   3-Hydroxypentoyl-CoA ⇌ H2O + Pent-2-enoyl-CoA  (cytosol)
   Genes: k141_281_30 or k141_429_4 or k141_429_5 or k141_486_74 or k141_65_100
   MetaNetX MNXR105198

37. 3-hydroxyacyl-CoA dehydrogenase (3-oxohexadecanoyl-CoA), EC 1.1.1.211, 1.1.1.35
   3-Oxohexadecanoyl-CoA + H+ + Nicotinamide adenine dinucleotide - reduced ⇌ (S)-3-Hydroxyhexadecanoyl-CoA + Nicotinamide adenine dinucleotide  (cytosol)
   Genes: k141_281_30 or k141_429_3 or k141_98_71
   Rhea 31159, 31160; KEGG R04737; MetaNetX MNXR100548

38. 3-hydroxyacyl-CoA dehydrogenase (3-oxohexadecanoyl-CoA), EC 1.1.1.211, 1.1.1.35
   (S)-3-Hydroxyhexadecanoyl-CoA + Nicotinamide adenine dinucleotide → 3-Oxohexadecanoyl-CoA + H+ + Nicotinamide adenine dinucleotide - reduced  (cytosol)
   Genes: k141_281_30 or k141_292_39 or k141_98_71
   Rhea 31159, 31160; KEGG R04737; MetaNetX MNXR100548

39. 3-hydroxyacyl-CoA dehydrogenase (3-oxotetradecanoyl-CoA), EC 1.1.1.211, 1.1.1.35
   3-Oxotetradecanoyl-CoA + H+ + Nicotinamide adenine dinucleotide - reduced ⇌ (S)-3-Hydroxytetradecanoyl-CoA + Nicotinamide adenine dinucleotide  (cytosol)
   Genes: k141_281_30 or k141_429_3 or k141_98_71
   Rhea 31167, 31168; KEGG R04739; MetaNetX MNXR100547

40. 3-hydroxyacyl-CoA dehydrogenase (3-oxotetradecanoyl-CoA), EC 1.1.1.211, 1.1.1.35
   (S)-3-Hydroxytetradecanoyl-CoA + Nicotinamide adenine dinucleotide → 3-Oxotetradecanoyl-CoA + H+ + Nicotinamide adenine dinucleotide - reduced  (cytosol)
   Genes: k141_281_30 or k141_292_39 or k141_98_71
   Rhea 31167, 31168; KEGG R04739; MetaNetX MNXR100547

41. Acyl-CoA dehydrogenase (octanoyl-CoA), EC 1.3.3.6, 1.3.8.7, 1.3.8.8, 1.3.99.-, 1.3.99.3
   Flavin adenine dinucleotide oxidized + Octanoyl-CoA (n-C8:0CoA) ⇌ Flavin adenine dinucleotide reduced + Trans-Oct-2-enoyl-CoA  (cytosol)
   Genes: k141_286_61 or k141_65_97
   Rhea 30943, 30944; KEGG R03777; MetaNetX MNXR95304

42. 3-hydroxyacyl-CoA dehydratase (3-hydroxyoctanoyl-CoA), EC 4.2.1.17, 4.2.1.74
   (S)-3-Hydroxyoctanoyl-CoA ⇌ H2O + Trans-Oct-2-enoyl-CoA  (cytosol)
   Genes: k141_281_30 or k141_429_3 or k141_429_4 or k141_429_5 or k141_486_74 or k141_65_100 or k141_98_71
   Rhea 31199, 31200; KEGG R04746; MetaNetX MNXR97888

43. 3-hydroxyacyl-CoA dehydrogenase (3-oxodecanoyl-CoA), EC 1.1.1.211, 1.1.1.35
   3-Oxodecanoyl-CoA + H+ + Nicotinamide adenine dinucleotide - reduced ⇌ (S)-3-Hydroxydecanoyl-CoA + Nicotinamide adenine dinucleotide  (cytosol)
   Genes: k141_281_30 or k141_429_3 or k141_98_71
   Rhea 31187, 31188; KEGG R04743; MetaNetX MNXR100545

44. 3-hydroxyacyl-CoA dehydratase (3-hydroxydecanoyl-CoA), EC 4.2.1.17, 4.2.1.74
   (S)-3-Hydroxydecanoyl-CoA ⇌ Trans-Dec-2-enoyl-CoA + H2O  (cytosol)
   Genes: k141_281_30 or k141_429_3 or k141_429_4 or k141_429_5 or k141_486_74 or k141_65_100 or k141_98_71
   Rhea 31191, 31192; KEGG R04744; MetaNetX MNXR97889

45. Acyl-CoA dehydrogenase (decanoyl-CoA), EC 1.3.99.3
   Decanoyl-CoA (n-C10:0CoA) + Flavin adenine dinucleotide oxidized ⇌ Trans-Dec-2-enoyl-CoA + Flavin adenine dinucleotide reduced  (cytosol)
   Genes: k141_286_61 or k141_65_97
   MetaNetX MNXR95298

46. 3-hydroxyacyl-CoA dehydrogenase (3-oxodecanoyl-CoA), EC 1.1.1.211, 1.1.1.35
   (S)-3-Hydroxydecanoyl-CoA + Nicotinamide adenine dinucleotide → 3-Oxodecanoyl-CoA + H+ + Nicotinamide adenine dinucleotide - reduced  (cytosol)
   Genes: k141_281_30 or k141_292_39 or k141_98_71
   Rhea 31187, 31188; KEGG R04743; MetaNetX MNXR100545

47. Acyl-CoA dehydrogenase (hexanoyl-CoA), EC 1.3.99.3
   Flavin adenine dinucleotide oxidized + Hexanoyl-CoA (n-C6:0CoA) ⇌ Flavin adenine dinucleotide reduced + Trans-Hex-2-enoyl-CoA  (cytosol)
   Genes: k141_286_61 or k141_65_97
   MetaNetX MNXR95303

48. 3-hydroxyacyl-CoA dehydratase (3-hydroxyhexanoyl-CoA), EC 4.2.1.17, 4.2.1.74
   (S)-3-Hydroxyhexanoyl-CoA ⇌ H2O + Trans-Hex-2-enoyl-CoA  (cytosol)
   Genes: k141_281_30 or k141_429_3 or k141_429_4 or k141_429_5 or k141_486_74 or k141_65_100 or k141_98_71
   Rhea 30547, 30548; KEGG R04749; MetaNetX MNXR97886

49. 3-hydroxyacyl-CoA dehydrogenase (3-oxooctanoyl-CoA), EC 1.1.1.211, 1.1.1.35
   3-Oxooctanoyl-CoA + H+ + Nicotinamide adenine dinucleotide - reduced ⇌ (S)-3-Hydroxyoctanoyl-CoA + Nicotinamide adenine dinucleotide  (cytosol)
   Genes: k141_281_30 or k141_429_3 or k141_98_71
   Rhea 31195, 31196; KEGG R04745; MetaNetX MNXR100544

50. 3-hydroxyacyl-CoA dehydrogenase (3-oxooctanoyl-CoA), EC 1.1.1.211, 1.1.1.35
   (S)-3-Hydroxyoctanoyl-CoA + Nicotinamide adenine dinucleotide → 3-Oxooctanoyl-CoA + H+ + Nicotinamide adenine dinucleotide - reduced  (cytosol)
   Genes: k141_281_30 or k141_292_39 or k141_98_71
   Rhea 31195, 31196; KEGG R04745; MetaNetX MNXR100544

51. Acyl-CoA dehydrogenase (butanoyl-CoA), EC 1.3.3.6, 1.3.8.1, 1.3.8.7, 1.3.99.-, 1.3.99.3
   Butanoyl-CoA + Flavin adenine dinucleotide oxidized → Crotonoyl-CoA + Flavin adenine dinucleotide reduced  (cytosol)
   Genes: k141_286_61 or k141_65_97
   Rhea 24004, 24005; KEGG R01175; MetaNetX MNXR95302

52. 3-hydroxyacyl-CoA dehydrogenase (3-oxohexanoyl-CoA), EC 1.1.1.211, 1.1.1.35
   3-Oxohexanoyl-CoA + H+ + Nicotinamide adenine dinucleotide - reduced ⇌ (S)-3-Hydroxyhexanoyl-CoA + Nicotinamide adenine dinucleotide  (cytosol)
   Genes: k141_281_30 or k141_429_3 or k141_98_71
   Rhea 31143, 31144; KEGG R04748; MetaNetX MNXR100543

53. 3-hydroxyacyl-CoA dehydrogenase (3-oxohexanoyl-CoA), EC 1.1.1.211, 1.1.1.35
   (S)-3-Hydroxyhexanoyl-CoA + Nicotinamide adenine dinucleotide → 3-Oxohexanoyl-CoA + H+ + Nicotinamide adenine dinucleotide - reduced  (cytosol)
   Genes: k141_281_30 or k141_292_39 or k141_98_71
   Rhea 31143, 31144; KEGG R04748; MetaNetX MNXR100543

54. 3-hydroxyacyl-CoA dehydrogenase (acetoacetyl-CoA), EC 1.1.1.35
   (S)-3-Hydroxybutanoyl-CoA + Nicotinamide adenine dinucleotide → Acetoacetyl-CoA + H+ + Nicotinamide adenine dinucleotide - reduced  (cytosol)
   Genes: k141_281_30 or k141_292_39 or k141_429_3 or k141_98_71
   Rhea 30799, 30800; KEGG R01975; MetaNetX MNXR100541

55. 3-ketoacyl-CoA thiolase, EC 2.3.1.9
   Acetoacetyl-CoA + Coenzyme A → 2 Acetyl-CoA  (cytosol)
   Genes: k141_223_51 or k141_281_29 or k141_98_72
   Rhea 21036, 21037; KEGG R00238; MetaNetX MNXR95194

56. 3-hydroxyacyl-CoA dehydrogenase (3-oxooctadecanoyl-CoA), peroxisomal, EC 1.1.1.35
   3-Oxooctadecanoyl-CoA + H+ + Nicotinamide adenine dinucleotide - reduced ⇌ (S)-3-Hydroxyoctadecanoyl-CoA + Nicotinamide adenine dinucleotide  (cytosol)
   Genes: k141_281_30 or k141_429_3 or k141_98_71
   MetaNetX MNXR100549

57. 3-hydroxyacyl-CoA dehydrogenase (3-oxooctadecanoyl-CoA), EC 1.1.1.35
   (S)-3-Hydroxyoctadecanoyl-CoA + Nicotinamide adenine dinucleotide → 3-Oxooctadecanoyl-CoA + H+ + Nicotinamide adenine dinucleotide - reduced  (cytosol)
   Genes: k141_281_30 or k141_429_5 or k141_98_71
   MetaNetX MNXR100549